Fatty acid metabolism - Sphingobium sp. SYK-6
KEGG pathway ssy01212
Organism: Sphingobium sp. SYK-6 (Prokaryotes > Bacteria > Alphaproteobacteria > Sphingobium)
Projected from a reference pathway through KEGG orthologs, so not all of it need apply to this organism.
Class: Pathway map

Fatty acid biosynthesis, elongation (module M00083, complete in this genome)
Step 1: Acetyl-[acyl-carrier protein] + Malonyl-[acyl-carrier protein] => Acetoacetyl-[acp]. Acetyl-[acyl-carrier protein] + Malonyl-[acyl-carrier protein] <=> Acetoacetyl-[acp] + CO2 + Acyl-carrier protein (R04355, EC 2.3.1.179). Catalysed by 3-oxoacyl-[acyl-carrier-protein] synthase II: fabF (SLG_21240).
Step 2: Acetoacetyl-[acp] => (3R)-3-Hydroxybutanoyl-[acyl-carrier protein]. (3R)-3-Hydroxybutanoyl-[acyl-carrier protein] + NADP+ <=> Acetoacetyl-[acp] + NADPH + H+ (R04533, EC 1.1.1.100). Catalysed by 3-oxoacyl-[acyl-carrier protein] reductase: SLG_18890, SLG_20080, fabG (SLG_21270), SLG_28310.
Step 3: (3R)-3-Hydroxybutanoyl-[acyl-carrier protein] => But-2-enoyl-[acyl-carrier protein]. (3R)-3-Hydroxybutanoyl-[acyl-carrier protein] <=> But-2-enoyl-[acyl-carrier protein] + H2O (R04428, EC 4.2.1.59). Catalysed by 3-hydroxyacyl-[acyl-carrier-protein] dehydratase: fabZ (SLG_15530).
Step 4: But-2-enoyl-[acyl-carrier protein] => Butyryl-[acp]. Butyryl-[acp] + NAD+ <=> But-2-enoyl-[acyl-carrier protein] + NADH + H+ (R04429, EC 1.3.1.9). Catalysed by enoyl-[acyl-carrier protein] reductase I: fabI (SLG_02660), SLG_25310; enoyl-[acyl-carrier protein] reductase II: SLG_14590. Alternatively: Butyryl-[acp] + NADP+ <=> But-2-enoyl-[acyl-carrier protein] + NADPH + H+ (R04430, EC 1.3.1.10). Catalysed by enoyl-[acyl-carrier protein] reductase I: fabI, SLG_25310.
Step 5: Butyryl-[acp] + Malonyl-[acyl-carrier protein] => 3-Oxohexanoyl-[acp]. Butyryl-[acp] + Malonyl-[acyl-carrier protein] <=> 3-Oxohexanoyl-[acp] + CO2 + Acyl-carrier protein (R04952, EC 2.3.1.179). Catalysed by 3-oxoacyl-[acyl-carrier-protein] synthase II: fabF.
Step 6: 3-Oxohexanoyl-[acp] => (3R)-3-Hydroxyhexanoyl-[acyl-carrier protein]. (3R)-3-Hydroxyhexanoyl-[acyl-carrier protein] + NADP+ <=> 3-Oxohexanoyl-[acp] + NADPH + H+ (R04953, EC 1.1.1.100). Catalysed by 3-oxoacyl-[acyl-carrier protein] reductase: SLG_18890, SLG_20080, fabG, SLG_28310.
Step 7: (3R)-3-Hydroxyhexanoyl-[acyl-carrier protein] => trans-Hex-2-enoyl-[acp]. (3R)-3-Hydroxyhexanoyl-[acyl-carrier protein] <=> trans-Hex-2-enoyl-[acp] + H2O (R04954, EC 4.2.1.59). Catalysed by 3-hydroxyacyl-[acyl-carrier-protein] dehydratase: fabZ.
Step 8: trans-Hex-2-enoyl-[acp] => Hexanoyl-[acp]. Hexanoyl-[acp] + NAD+ <=> trans-Hex-2-enoyl-[acp] + NADH + H+ (R04955, EC 1.3.1.9). Catalysed by enoyl-[acyl-carrier protein] reductase I: fabI, SLG_25310; enoyl-[acyl-carrier protein] reductase II: SLG_14590. Alternatively: Hexanoyl-[acp] + NADP+ <=> trans-Hex-2-enoyl-[acp] + NADPH + H+ (R04956, EC 1.3.1.10). Catalysed by enoyl-[acyl-carrier protein] reductase I: fabI, SLG_25310.
Step 9: Hexanoyl-[acp] + Malonyl-[acyl-carrier protein] => 3-Oxooctanoyl-[acp]. Hexanoyl-[acp] + Malonyl-[acyl-carrier protein] <=> 3-Oxooctanoyl-[acp] + CO2 + Acyl-carrier protein (R04957, EC 2.3.1.179). Catalysed by 3-oxoacyl-[acyl-carrier-protein] synthase II: fabF.
Step 10: 3-Oxooctanoyl-[acp] => (3R)-3-Hydroxyoctanoyl-[acyl-carrier protein]. (3R)-3-Hydroxyoctanoyl-[acyl-carrier protein] + NADP+ <=> 3-Oxooctanoyl-[acp] + NADPH + H+ (R04536, EC 1.1.1.100). Catalysed by 3-oxoacyl-[acyl-carrier protein] reductase: SLG_18890, SLG_20080, fabG, SLG_28310.
Step 11: (3R)-3-Hydroxyoctanoyl-[acyl-carrier protein] => trans-Oct-2-enoyl-[acp]. (3R)-3-Hydroxyoctanoyl-[acyl-carrier protein] <=> trans-Oct-2-enoyl-[acp] + H2O (R04537, EC 4.2.1.59). Catalysed by 3-hydroxyacyl-[acyl-carrier-protein] dehydratase: fabZ.
Step 12: trans-Oct-2-enoyl-[acp] => Octanoyl-[acp]. Octanoyl-[acp] + NAD+ <=> trans-Oct-2-enoyl-[acp] + NADH + H+ (R04958, EC 1.3.1.9). Catalysed by enoyl-[acyl-carrier protein] reductase I: fabI, SLG_25310; enoyl-[acyl-carrier protein] reductase II: SLG_14590. Alternatively: Octanoyl-[acp] + NADP+ <=> trans-Oct-2-enoyl-[acp] + NADPH + H+ (R04959, EC 1.3.1.10). Catalysed by enoyl-[acyl-carrier protein] reductase I: fabI, SLG_25310.
Step 13: Octanoyl-[acp] + Malonyl-[acyl-carrier protein] => 3-Oxodecanoyl-[acp]. Octanoyl-[acp] + Malonyl-[acyl-carrier protein] <=> 3-Oxodecanoyl-[acp] + CO2 + Acyl-carrier protein (R04960, EC 2.3.1.179). Catalysed by 3-oxoacyl-[acyl-carrier-protein] synthase II: fabF.
Step 14: 3-Oxodecanoyl-[acp] => (3R)-3-Hydroxydecanoyl-[acyl-carrier protein]. (3R)-3-Hydroxydecanoyl-[acyl-carrier protein] + NADP+ <=> 3-Oxodecanoyl-[acp] + NADPH (R04534, EC 1.1.1.100). Catalysed by 3-oxoacyl-[acyl-carrier protein] reductase: SLG_18890, SLG_20080, fabG, SLG_28310.
Step 15: (3R)-3-Hydroxydecanoyl-[acyl-carrier protein] => trans-Dec-2-enoyl-[acp]. (3R)-3-Hydroxydecanoyl-[acyl-carrier protein] <=> trans-Dec-2-enoyl-[acp] + H2O (R04535, EC 4.2.1.59). Catalysed by 3-hydroxyacyl-[acyl-carrier-protein] dehydratase: fabZ.
Step 16: trans-Dec-2-enoyl-[acp] => Decanoyl-[acp]. Decanoyl-[acp] + NAD+ <=> trans-Dec-2-enoyl-[acp] + NADH + H+ (R04961, EC 1.3.1.9). Catalysed by enoyl-[acyl-carrier protein] reductase I: fabI, SLG_25310; enoyl-[acyl-carrier protein] reductase II: SLG_14590. Alternatively: Decanoyl-[acp] + NADP+ <=> trans-Dec-2-enoyl-[acp] + NADPH + H+ (R04962, EC 1.3.1.10). Catalysed by enoyl-[acyl-carrier protein] reductase I: fabI, SLG_25310.
Step 17: Decanoyl-[acp] + Malonyl-[acyl-carrier protein] => 3-Oxododecanoyl-[acp]. Decanoyl-[acp] + Malonyl-[acyl-carrier protein] <=> 3-Oxododecanoyl-[acp] + CO2 + Acyl-carrier protein (R04963, EC 2.3.1.179). Catalysed by 3-oxoacyl-[acyl-carrier-protein] synthase II: fabF.
Step 18: 3-Oxododecanoyl-[acp] => (3R)-3-Hydroxydodecanoyl-[acyl-carrier protein]. (3R)-3-Hydroxydodecanoyl-[acyl-carrier protein] + NADP+ <=> 3-Oxododecanoyl-[acp] + NADPH + H+ (R04964, EC 1.1.1.100). Catalysed by 3-oxoacyl-[acyl-carrier protein] reductase: SLG_18890, SLG_20080, fabG, SLG_28310.
Step 19: (3R)-3-Hydroxydodecanoyl-[acyl-carrier protein] => trans-Dodec-2-enoyl-[acp]. (3R)-3-Hydroxydodecanoyl-[acyl-carrier protein] <=> trans-Dodec-2-enoyl-[acp] + H2O (R04965, EC 4.2.1.59). Catalysed by 3-hydroxyacyl-[acyl-carrier-protein] dehydratase: fabZ.
Step 20: trans-Dodec-2-enoyl-[acp] => Dodecanoyl-[acyl-carrier protein]. Dodecanoyl-[acyl-carrier protein] + NAD+ <=> trans-Dodec-2-enoyl-[acp] + NADH + H+ (R04724, EC 1.3.1.9). Catalysed by enoyl-[acyl-carrier protein] reductase I: fabI, SLG_25310; enoyl-[acyl-carrier protein] reductase II: SLG_14590. Alternatively: Dodecanoyl-[acyl-carrier protein] + NADP+ <=> trans-Dodec-2-enoyl-[acp] + NADPH + H+ (R04725, EC 1.3.1.10). Catalysed by enoyl-[acyl-carrier protein] reductase I: fabI, SLG_25310.
Step 21: Dodecanoyl-[acyl-carrier protein] + Malonyl-[acyl-carrier protein] => 3-Oxotetradecanoyl-[acp]. Dodecanoyl-[acyl-carrier protein] + Malonyl-[acyl-carrier protein] <=> 3-Oxotetradecanoyl-[acp] + CO2 + Acyl-carrier protein (R04726, EC 2.3.1.179). Catalysed by 3-oxoacyl-[acyl-carrier-protein] synthase II: fabF.
Step 22: 3-Oxotetradecanoyl-[acp] => (3R)-3-Hydroxytetradecanoyl-[acyl-carrier protein]. (3R)-3-Hydroxytetradecanoyl-[acyl-carrier protein] + NADP+ <=> 3-Oxotetradecanoyl-[acp] + NADPH + H+ (R04566, EC 1.1.1.100). Catalysed by 3-oxoacyl-[acyl-carrier protein] reductase: SLG_18890, SLG_20080, fabG, SLG_28310.
Step 23: (3R)-3-Hydroxytetradecanoyl-[acyl-carrier protein] => trans-Tetradec-2-enoyl-[acp]. (3R)-3-Hydroxytetradecanoyl-[acyl-carrier protein] <=> trans-Tetradec-2-enoyl-[acp] + H2O (R04568, EC 4.2.1.59). Catalysed by 3-hydroxyacyl-[acyl-carrier-protein] dehydratase: fabZ.
Step 24: trans-Tetradec-2-enoyl-[acp] => Tetradecanoyl-[acp]. Tetradecanoyl-[acp] + NAD+ <=> trans-Tetradec-2-enoyl-[acp] + NADH + H+ (R04966, EC 1.3.1.9). Catalysed by enoyl-[acyl-carrier protein] reductase I: fabI, SLG_25310; enoyl-[acyl-carrier protein] reductase II: SLG_14590. Alternatively: Tetradecanoyl-[acp] + NADP+ <=> trans-Tetradec-2-enoyl-[acp] + NADPH + H+ (R04967, EC 1.3.1.10). Catalysed by enoyl-[acyl-carrier protein] reductase I: fabI, SLG_25310.
Step 25: Tetradecanoyl-[acp] + Malonyl-[acyl-carrier protein] => 3-Oxohexadecanoyl-[acp]. Tetradecanoyl-[acp] + Malonyl-[acyl-carrier protein] <=> 3-Oxohexadecanoyl-[acp] + CO2 + Acyl-carrier protein (R04968, EC 2.3.1.179). Catalysed by 3-oxoacyl-[acyl-carrier-protein] synthase II: fabF.
Step 26: 3-Oxohexadecanoyl-[acp] => (3R)-3-Hydroxypalmitoyl-[acyl-carrier protein]. (3R)-3-Hydroxypalmitoyl-[acyl-carrier protein] + NADP+ <=> 3-Oxohexadecanoyl-[acp] + NADPH + H+ (R04543, EC 1.1.1.100). Catalysed by 3-oxoacyl-[acyl-carrier protein] reductase: SLG_18890, SLG_20080, fabG, SLG_28310.
Step 27: (3R)-3-Hydroxypalmitoyl-[acyl-carrier protein] => trans-Hexadec-2-enoyl-[acp]. (3R)-3-Hydroxypalmitoyl-[acyl-carrier protein] <=> trans-Hexadec-2-enoyl-[acp] + H2O (R04544, EC 4.2.1.59). Catalysed by 3-hydroxyacyl-[acyl-carrier-protein] dehydratase: fabZ.
Step 28: trans-Hexadec-2-enoyl-[acp] => Hexadecanoyl-[acp]. Hexadecanoyl-[acp] + NAD+ <=> trans-Hexadec-2-enoyl-[acp] + NADH + H+ (R04969, EC 1.3.1.9). Catalysed by enoyl-[acyl-carrier protein] reductase I: fabI, SLG_25310; enoyl-[acyl-carrier protein] reductase II: SLG_14590. Alternatively: Hexadecanoyl-[acp] + NADP+ <=> trans-Hexadec-2-enoyl-[acp] + NADPH + H+ (R04970, EC 1.3.1.10). Catalysed by enoyl-[acyl-carrier protein] reductase I: fabI, SLG_25310.

Fatty acid biosynthesis, initiation (module M00082, complete in this genome)
Step 1: Acetyl-CoA => Malonyl-CoA. ATP + Acetyl-CoA + HCO3- <=> ADP + Orthophosphate + Malonyl-CoA (R00742, EC 6.4.1.2). Catalysed by acetyl-CoA carboxylase, biotin carboxylase subunit: SLG_06510, accC (SLG_16270); acetyl-CoA carboxylase carboxyl transferase subunit alpha: accA (SLG_17810); acetyl-CoA carboxylase carboxyl transferase subunit beta: accD (SLG_13680); acetyl-CoA carboxylase biotin carboxyl carrier protein: SLG_06520, accB (SLG_16280).
Step 2: Malonyl-CoA => Malonyl-[acyl-carrier protein]. Malonyl-CoA + Acyl-carrier protein <=> CoA + Malonyl-[acyl-carrier protein] (R01626, EC 2.3.1.39). Catalysed by [acyl-carrier-protein] S-malonyltransferase: fabD (SLG_21290).
Step 3: From the substrate of step 1: Acetyl-CoA => Acetyl-[acyl-carrier protein]. Reaction R01624. No gene is listed for this step.
Step 4: Acetyl-[acyl-carrier protein] + Malonyl-[acyl-carrier protein] => Acetoacetyl-[acp]. Reaction R04355 (fabF), as in step 1 of module M00083.
Alternative to steps 3-4: Acetyl-CoA + Malonyl-[acyl-carrier protein] => Acetoacetyl-[acp]. Acetyl-CoA + Malonyl-[acyl-carrier protein] <=> Acetoacetyl-[acp] + CoA + CO2 (R10707, EC 2.3.1.180). Catalysed by 3-oxoacyl-[acyl-carrier-protein] synthase III: fabH (SLG_06840).

Further reactions
trans-Hexadec-2-enoyl-CoA <=> (S)-3-Hydroxyhexadecanoyl-CoA. (S)-3-Hydroxyhexadecanoyl-CoA <=> trans-Hexadec-2-enoyl-CoA + H2O (R04738, EC 4.2.1.17). Catalysed by enoyl-CoA hydratase: SLG_15980; 3-hydroxyacyl-CoA dehydrogenase / enoyl-CoA hydratase / 3-hydroxybutyryl-CoA epimerase: fadJ (SLG_21380).
(S)-3-Hydroxyhexadecanoyl-CoA <=> 3-Oxopalmitoyl-CoA. (S)-3-Hydroxyhexadecanoyl-CoA + NAD+ <=> 3-Oxopalmitoyl-CoA + NADH + H+ (R04737, EC 1.1.1.35). Catalysed by 3-hydroxyacyl-CoA dehydrogenase / enoyl-CoA hydratase / 3-hydroxybutyryl-CoA epimerase: fadJ.
trans-Tetradec-2-enoyl-CoA <=> (S)-3-Hydroxytetradecanoyl-CoA. (S)-3-Hydroxytetradecanoyl-CoA <=> trans-Tetradec-2-enoyl-CoA + H2O (R04740, EC 4.2.1.17). Catalysed by enoyl-CoA hydratase: SLG_15980; 3-hydroxyacyl-CoA dehydrogenase / enoyl-CoA hydratase / 3-hydroxybutyryl-CoA epimerase: fadJ.
(S)-3-Hydroxytetradecanoyl-CoA <=> 3-Oxotetradecanoyl-CoA. (S)-3-Hydroxytetradecanoyl-CoA + NAD+ <=> 3-Oxotetradecanoyl-CoA + NADH (R04739, EC 1.1.1.35). Catalysed by 3-hydroxyacyl-CoA dehydrogenase / enoyl-CoA hydratase / 3-hydroxybutyryl-CoA epimerase: fadJ.
2-trans-Dodecenoyl-CoA <=> (S)-3-Hydroxydodecanoyl-CoA. (S)-3-Hydroxydodecanoyl-CoA <=> 2-trans-Dodecenoyl-CoA + H2O (R04170, EC 4.2.1.17). Catalysed by enoyl-CoA hydratase: SLG_15980; 3-hydroxyacyl-CoA dehydrogenase / enoyl-CoA hydratase / 3-hydroxybutyryl-CoA epimerase: fadJ.
(S)-3-Hydroxydodecanoyl-CoA <=> 3-Oxododecanoyl-CoA. (S)-3-Hydroxydodecanoyl-CoA + NAD+ <=> 3-Oxododecanoyl-CoA + NADH + H+ (R04741, EC 1.1.1.35). Catalysed by 3-hydroxyacyl-CoA dehydrogenase / enoyl-CoA hydratase / 3-hydroxybutyryl-CoA epimerase: fadJ.
trans-Dec-2-enoyl-CoA <=> (S)-Hydroxydecanoyl-CoA. (S)-Hydroxydecanoyl-CoA <=> trans-Dec-2-enoyl-CoA + H2O (R04744, EC 4.2.1.17). Catalysed by enoyl-CoA hydratase: SLG_15980; 3-hydroxyacyl-CoA dehydrogenase / enoyl-CoA hydratase / 3-hydroxybutyryl-CoA epimerase: fadJ.
trans-Oct-2-enoyl-CoA <=> (S)-3-Hydroxyoctanoyl-CoA. (S)-3-Hydroxyoctanoyl-CoA <=> trans-Oct-2-enoyl-CoA + H2O (R04746, EC 4.2.1.17). Catalysed by enoyl-CoA hydratase: SLG_15980; 3-hydroxyacyl-CoA dehydrogenase / enoyl-CoA hydratase / 3-hydroxybutyryl-CoA epimerase: fadJ.
(S)-3-Hydroxyoctanoyl-CoA <=> 3-Oxooctanoyl-CoA. (S)-3-Hydroxyoctanoyl-CoA + NAD+ <=> 3-Oxooctanoyl-CoA + NADH + H+ (R04745, EC 1.1.1.35). Catalysed by 3-hydroxyacyl-CoA dehydrogenase / enoyl-CoA hydratase / 3-hydroxybutyryl-CoA epimerase: fadJ.
trans-Hex-2-enoyl-CoA <=> (S)-Hydroxyhexanoyl-CoA. (S)-Hydroxyhexanoyl-CoA <=> trans-Hex-2-enoyl-CoA + H2O (R04749, EC 4.2.1.17). Catalysed by enoyl-CoA hydratase: SLG_15980; 3-hydroxyacyl-CoA dehydrogenase / enoyl-CoA hydratase / 3-hydroxybutyryl-CoA epimerase: fadJ.
(S)-Hydroxyhexanoyl-CoA <=> 3-Oxohexanoyl-CoA. (S)-Hydroxyhexanoyl-CoA + NAD+ <=> 3-Oxohexanoyl-CoA + NADH + H+ (R04748, EC 1.1.1.35). Catalysed by 3-hydroxyacyl-CoA dehydrogenase / enoyl-CoA hydratase / 3-hydroxybutyryl-CoA epimerase: fadJ.
3-Oxohexanoyl-CoA <=> Butanoyl-CoA + Acetyl-CoA. Acetyl-CoA + Butanoyl-CoA <=> CoA + 3-Oxohexanoyl-CoA (R01177, EC 2.3.1.9). Catalysed by acetyl-CoA C-acetyltransferase: SLG_21370, SLG_24630, SLG_24730, SLG_31440.
Crotonoyl-CoA <=> (S)-3-Hydroxybutanoyl-CoA. (S)-3-Hydroxybutanoyl-CoA <=> Crotonoyl-CoA + H2O (R03026, EC 4.2.1.17). Catalysed by enoyl-CoA hydratase: SLG_15980; 3-hydroxyacyl-CoA dehydrogenase / enoyl-CoA hydratase / 3-hydroxybutyryl-CoA epimerase: fadJ.
(S)-3-Hydroxybutanoyl-CoA <=> Acetoacetyl-CoA. (S)-3-Hydroxybutanoyl-CoA + NAD+ <=> Acetoacetyl-CoA + NADH + H+ (R01975, EC 1.1.1.35). Catalysed by 3-hydroxyacyl-CoA dehydrogenase / enoyl-CoA hydratase / 3-hydroxybutyryl-CoA epimerase: fadJ.
Acetoacetyl-CoA <=> Acetyl-CoA. 2 Acetyl-CoA <=> CoA + Acetoacetyl-CoA (R00238, EC 2.3.1.9). Catalysed by acetyl-CoA C-acetyltransferase: SLG_21370, SLG_24630, SLG_24730, SLG_31440.
Hexadecanoic acid => Palmitoyl-CoA. ATP + Hexadecanoic acid + CoA <=> AMP + Palmitoyl-CoA + Diphosphate (R01280, EC 6.2.1.3). Catalysed by long-chain-fatty-acid---CoA ligase: SLG_01560, SLG_32960.
Hexadecanoyl-[acp] => 3-Oxostearoyl-[acp]. Hexadecanoyl-[acp] + Malonyl-[acyl-carrier protein] <=> 3-Oxostearoyl-[acp] + Acyl-carrier protein + CO2 (R07762, EC 2.3.1.179). Catalysed by 3-oxoacyl-[acyl-carrier-protein] synthase II: fabF.
3-Oxostearoyl-[acp] => (3R)-3-Hydroxyoctadecanoyl-[acyl-carrier protein]. 3-Oxostearoyl-[acp] + NADPH + H+ <=> (3R)-3-Hydroxyoctadecanoyl-[acyl-carrier protein] + NADP+ (R07763, EC 1.1.1.100). Catalysed by 3-oxoacyl-[acyl-carrier protein] reductase: SLG_18890, SLG_20080, fabG, SLG_28310.
(3R)-3-Hydroxyoctadecanoyl-[acyl-carrier protein] => (2E)-Octadecenoyl-[acp]. (3R)-3-Hydroxyoctadecanoyl-[acyl-carrier protein] <=> (2E)-Octadecenoyl-[acp] + H2O (R07764, EC 2.3.1.-, 4.2.1.-). Catalysed by 3-hydroxyacyl-[acyl-carrier-protein] dehydratase: fabZ.
(2E)-Octadecenoyl-[acp] => Octadecanoyl-[acyl-carrier protein]. (2E)-Octadecenoyl-[acp] + NADH + H+ <=> Octadecanoyl-[acyl-carrier protein] + NAD+ (R07765, EC 1.3.1.9). Catalysed by enoyl-[acyl-carrier protein] reductase I: fabI, SLG_25310; enoyl-[acyl-carrier protein] reductase II: SLG_14590.

Modules complete in this genome
beta-Oxidation, acyl-CoA synthesis (M00086)
Fatty acid biosynthesis, initiation (M00082)
Fatty acid biosynthesis, elongation (M00083)
